Fatty acid biosynthesis in Ruminococcus sp. UNK.MGS-30 (metagenomic species pangenome msp_0325)
Subsystem of Gut microbiome atlas model msp_0325, a genome-scale metabolic model of Ruminococcus sp. UNK.MGS-30 (metagenomic species pangenome msp_0325). It holds 34 reactions.
The model file names no subsystems; reactions are grouped by the subsystem or pathway that their identifiers have in BiGG, VMH, KEGG or MetaCyc, so a group may be only a fragment of its pathway.

- ATP + Acetyl-CoA + H2CO3 ⇌ ADP + Phosphate + H+ + Malonyl-CoA in the cytosol. Acetyl-CoA:carbon-dioxide ligase (ADP-forming) (EC 6.4.1.2), no gene assigned.
- Malonyl-CoA + ACP ⇌ CoA + Malonyl-acyl-carrierprotein- in the cytosol. malonyl-ACP:[acyl-carrier-protein] transferase (EC 2.3.1.0, 2.3.1.39, 2.3.1.85, 2.3.1.86), no gene assigned.
- H+ + Octanoyl-ACP + Malonyl-acyl-carrierprotein- → CO2 + 3-oxodecanoyl-acp + ACP in the cytosol. Octanoyl-[acyl-carrier protein]:malonyl-[acyl-carrier-protein] (EC 2.3.1.41, 2.3.1.85, 2.3.1.86, 2.3.1.179, 2.3.1.180), no gene assigned.
- NADPH + H+ + 3-oxodecanoyl-acp → NADP + (R)-3-Hydroxydecanoyl-[acyl-carrier protein] in the cytosol. (3R)-3-Hydroxydecanoyl-[acyl-carrier-protein]:NADP+ oxidoreductase (EC 1.1.1.100, 2.3.1.85, 2.3.1.86), no gene assigned.
- (R)-3-Hydroxydecanoyl-[acyl-carrier protein] ⇌ H2O + (2E)-Decenoyl-[acp] in the cytosol. (3R)-3-Hydroxybutanoyl-[acyl-carrier-protein] hydro-lyase (EC 2.3.1.85, 2.3.1.86, 4.2.1.58, 4.2.1.60, 4.2.1.61), no gene assigned.
- NADH + H+ + (2E)-Decenoyl-[acp] → NAD + Decanoyl-ACP in the cytosol. Decanoyl-[acyl-carrier protein]:malonyl-CoA (EC 1.3.1.9, 2.3.1.86), no gene assigned.
- H+ + Decanoyl-ACP + Malonyl-acyl-carrierprotein- → CO2 + 3-oxododecanoyl-acp + ACP in the cytosol. Decanoyl-[acyl-carrier protein]:malonyl-[acyl-carrier-protein] (EC 2.3.1.41, 2.3.1.85, 2.3.1.86, 2.3.1.179, 2.3.1.180), no gene assigned.
- NADPH + H+ + 3-oxododecanoyl-acp → NADP + D-3-Hydroxydodecanoyl-[acp] in the cytosol. (3R)-3-Hydroxydodecanoyl-[acyl-carrier-protein]:NADP+ oxidoreductase (EC 1.1.1.100, 2.3.1.85, 2.3.1.86), no gene assigned.
- D-3-Hydroxydodecanoyl-[acp] ⇌ H2O + (2E)-Dodecenoyl-[acp] in the cytosol. (3R)-3-Hydroxybutanoyl-[acyl-carrier-protein] hydro-lyase (EC 2.3.1.85, 2.3.1.86, 4.2.1.58, 4.2.1.60, 4.2.1.61), no gene assigned.
- NADH + H+ + (2E)-Dodecenoyl-[acp] → NAD + Dodecanoyl-ACP in the cytosol. Dodecanoyl-[acyl-carrier protein]:malonyl-CoA (EC 1.3.1.9, 2.3.1.86), no gene assigned.
- H+ + Dodecanoyl-ACP + Malonyl-acyl-carrierprotein- → CO2 + 3-oxotetradecanoyl-acp + ACP in the cytosol. dodecanoyl-[acyl-carrier-protein]:malonyl-[acyl-carrier-protein] (EC 2.3.1.41, 2.3.1.85, 2.3.1.86, 2.3.1.179, 2.3.1.180), no gene assigned.
- NADPH + H+ + 3-oxotetradecanoyl-acp → NADP + HMA in the cytosol. (3R)-3-Hydroxytetradecanoyl-[acyl-carrier-protein]:NADP+ (EC 1.1.1.100, 2.3.1.85, 2.3.1.86), no gene assigned.
- HMA ⇌ H2O + (2E)-Tetradecenoyl-[acp] in the cytosol. (3R)-3-Hydroxypalmitoyl-[acyl-carrier-protein] hydro-lyase (EC 2.3.1.85, 2.3.1.86, 4.2.1.61), no gene assigned.
- NADH + H+ + (2E)-Tetradecenoyl-[acp] → NAD + Myristoyl-ACP in the cytosol. Tetradecanoyl-[acyl-carrier protein]:malonyl-CoA (EC 1.3.1.9, 2.3.1.86), no gene assigned.
- H+ + Myristoyl-ACP + Malonyl-acyl-carrierprotein- → CO2 + 3-oxohexadecanoyl-acp + ACP in the cytosol. Tetradecanoyl-[acyl-carrier protein]:malonyl-[acyl-carrier-protein] (EC 2.3.1.41, 2.3.1.85, 2.3.1.86, 2.3.1.179, 2.3.1.180), no gene assigned.
- NADPH + H+ + 3-oxohexadecanoyl-acp → NADP + R-3-hydroxypalmitoyl-acyl-carrierprotein- in the cytosol. (3R)-3-Hydroxypalmitoyl-[acyl-carrier-protein]:NADP+ oxidoreductase (EC 1.1.1.100, 2.3.1.85, 2.3.1.86), no gene assigned.
- R-3-hydroxypalmitoyl-acyl-carrierprotein- ⇌ H2O + (2E)-Hexadecenoyl-[acp] in the cytosol. (3R)-3-Hydroxypalmitoyl-[acyl-carrier-protein] hydro-lyase (EC 2.3.1.85, 2.3.1.86, 4.2.1.61), no gene assigned.
- NADH + H+ + (2E)-Hexadecenoyl-[acp] → NAD + hexadecanoyl-acp in the cytosol. Hexadecanoyl-[acyl-carrier protein]:malonyl-CoA (EC 1.3.1.9, 2.3.1.86), no gene assigned.
- H+ + Butyryl-ACP + Malonyl-acyl-carrierprotein- → CO2 + 3-Oxohexanoyl-[acp] + ACP in the cytosol. butyryl-[acyl-carrier protein]:malonyl-[acyl-carrier-protein] (EC 2.3.1.41, 2.3.1.85, 2.3.1.86, 2.3.1.179, 2.3.1.180), no gene assigned.
- NADPH + H+ + 3-Oxohexanoyl-[acp] → NADP + D-3-Hydroxyhexanoyl-[acp] in the cytosol. (3R)-3-Hydroxyhexanoyl-[acyl-carrier-protein]:NADP+ oxidoreductase (EC 1.1.1.100, 2.3.1.85, 2.3.1.86), no gene assigned.
- D-3-Hydroxyhexanoyl-[acp] ⇌ H2O + (2E)-Hexenoyl-[acp] in the cytosol. (3R)-3-Hydroxybutanoyl-[acyl-carrier-protein] hydro-lyase (EC 2.3.1.85, 2.3.1.86, 4.2.1.58), no gene assigned.
- NADH + H+ + (2E)-Hexenoyl-[acp] → NAD + Hexanoyl-ACP in the cytosol. Hexanoyl-[acyl-carrier protein]:malonyl-CoA (EC 1.3.1.9, 2.3.1.86), no gene assigned.
- H+ + Hexanoyl-ACP + Malonyl-acyl-carrierprotein- → CO2 + 3-oxooctanoyl-acp + ACP in the cytosol. hexanoyl-[acyl-carrier protein]:malonyl-[acyl-carrier-protein] (EC 2.3.1.41, 2.3.1.85, 2.3.1.86, 2.3.1.179, 2.3.1.180), no gene assigned.
- NADPH + H+ + 3-oxooctanoyl-acp → NADP + (R)-3-Hydroxyoctanoyl-[acyl-carrier protein] in the cytosol. (3R)-3-Hydroxyoctanoyl-[acyl-carrier-protein]:NADP+ oxidoreductase (EC 1.1.1.100, 2.3.1.85, 2.3.1.86), no gene assigned.
- (R)-3-Hydroxyoctanoyl-[acyl-carrier protein] ⇌ H2O + (2E)-Octenoyl-[acp] in the cytosol. (3R)-3-Hydroxybutanoyl-[acyl-carrier-protein] hydro-lyase (EC 2.3.1.85, 2.3.1.86, 4.2.1.58, 4.2.1.59, 4.2.1.61), no gene assigned.
- NADH + H+ + (2E)-Octenoyl-[acp] → NAD + Octanoyl-ACP in the cytosol. Octanoyl-[acyl-carrier protein]:malonyl-CoA (EC 1.3.1.9, 2.3.1.86), no gene assigned.
- H+ + Malonyl-acyl-carrierprotein- + Acetyl-ACP → CO2 + Acetoacetyl-ACP + ACP in the cytosol. Acyl-[acyl-carrier-protein]:malonyl-[acyl-carrier-protein] (EC 2.3.1.41, 2.3.1.85, 2.3.1.86, 2.3.1.179, 2.3.1.180), no gene assigned.
- NADP + (R)-3-Hydroxybutanoyl-[acyl-carrier protein] ⇌ NADPH + H+ + Acetoacetyl-ACP in the cytosol. (3R)-3-Hydroxybutanoyl-[acyl-carrier protein]:NADP+ oxidoreductase (EC 1.1.1.100, 2.3.1.85, 2.3.1.86), no gene assigned.
- ATP + CoA + H+ + Palmitate → PPi + AMP + Palmitoyl-CoA in the cytosol. Palmitate:CoA ligase (AMP-forming) (EC 6.2.1.3), no gene assigned.
- (R)-3-Hydroxybutanoyl-[acyl-carrier protein] ⇌ H2O + But-2-enoyl-[acyl-carrier protein] in the cytosol. (3R)-3-Hydroxybutanoyl-[acyl-carrier-protein] hydro-lyase (EC 4.2.1.58), no gene assigned.
- NADH + H+ + But-2-enoyl-[acyl-carrier protein] → NAD + Butyryl-ACP in the cytosol. Butyryl-[acyl-carrier protein]:malonyl-CoA (EC 1.3.1.9, 2.3.1.86), no gene assigned.
- NADPH + H+ + 3-Oxostearoyl-[acp] → NADP + 3-Hydroxystearoyl-[acp] in the cytosol. 3oxoacyl-acp reductase (c18:0) (EC 1.1.1.100), no gene assigned.
- H2O + (2E)-Octadecenoyl-[acp] → 3-Hydroxystearoyl-[acp] in the cytosol. 3hydroxyacyl-acp dehydratase (c18:0) (EC 4.2.1.-), no gene assigned.
- NADH + H+ + (2E)-Octadecenoyl-[acp] → NAD + Stearoyl-[acyl-carrier protein] in the cytosol. rxn07579 (EC 1.3.1.-), no gene assigned.